# De Novo Triacylglycerol Biosynthesis TG(20:0/14:1(9Z)/18:1(11Z)) (SMP0152688, PW154357)

Organism: Bos taurus
Category: Metabolite Pathway / Metabolic
Propagated by homology from SMP0019026

## Reactions among these elements
1. Dihydroxyacetone phosphate + NADH => Glycerol 3-phosphate + NAD; catalysed by Glycerol-3-phosphate dehydrogenase [NAD(+)], cytoplasmic (GPD1)
2. Eicosanoyl-CoA + Glycerol 3-phosphate => Coenzyme A + LysoPA(20:0/0:0); catalysed by Glycerol-3-phosphate acyltransferase (GNPAT)
3. LysoPA(20:0/0:0) + Myristoleoyl-CoA => Coenzyme A + PA(20:0/14:1(9Z)); catalysed by 1-Acyl-sn-glycerol-3-phosphate acyltransferase
4. PA(20:0/14:1(9Z)) + Water => DG(20:0/14:1(9Z)/0:0) + Phosphate; catalysed by Phosphatidate phosphatase
5. DG(20:0/14:1(9Z)/0:0) + cis-Vaccenoyl-CoA => TG(20:0/14:1(9Z)/18:1(11Z)) + Coenzyme A; catalysed by Diacylglycerol O-acyltransferase

## Proteins
Glycerol-3-phosphate dehydrogenase [NAD(+)], cytoplasmic (GPD1, Q5EA88)

## Metabolites
cis-Vaccenoyl-CoA; Coenzyme A; DG(20:0/14:1(9Z)/0:0); Dihydroxyacetone phosphate; Eicosanoyl-CoA; Glycerol 3-phosphate; Hydrogen Ion; LysoPA(20:0/0:0); Myristoleoyl-CoA; NAD; NADH; PA(20:0/14:1(9Z)); Phosphate; TG(20:0/14:1(9Z)/18:1(11Z)); Water

## Summary
A triglyceride (TG, triacylglycerol, TAG, or triacylglyceride) is an ester derived from glycerol and three fatty acids. Triglycerides are the main constituents of body fat in humans and other animals, as well as vegetable fat. They are also present in the blood to enable the bidirectional transference of adipose fat and blood glucose from the liver, and are a major component of human skin oils. (Wikipedia) De novo biosynthesis of triglycerides is also known as the phosphatidic acid pathway, and it is mainly associated with the liver and adipose tissue. All membrane-localized enzymes are coloured dark green in the image. First, dihydroxyacetone phosphate (or glycerone phosphate) from glycolysis is used by the cytosolic enzyme glycerol-3-phosphate dehydrogenase [NAD(+)] to synthesize sn-glycerol 3-phosphate. Second, the mitochondrial outer membrane enzyme glycerol-3-phosphate acyltransferase esterifies an acyl-group to the sn-1 position of sn-glycerol 3-phosphate to form 1-acyl-sn-glycerol 3-phosphate (lysophosphatidic acid or LPA). The next three steps are localized to the endoplasmic reticulum membrane. The enzyme 1-acyl-sn-glycerol-3-phosphate acyltransferase converts LPA into phosphatidic acid (1,2-diacyl-sn-glycerol 3-phosphate) by esterifying an acyl-group to the sn-2 position of the glycerol backbone. Next, magnesium-dependent phosphatidate phosphatase catalyzes the conversion of phosphatidic acid into diacylglycerol. Last, the enzyme diacylglycerol O-acyltransferase synthesizes triacylglycerol from diacylglycerol and a fatty acyl-CoA.

## References
PMID 16305752, PMID 16276094, PMID 11860120, PMID 19393038, PMID 11827942, PMID 12077321